Valine, leucine and isoleucine biosynthesis in Gardnerella vaginalis
Subsystem of 2702.483 (emmamglass/bacterialvaginosis_interactions), a genome-scale metabolic model of Gardnerella vaginalis. It holds 4 reactions and 2 genes.
The model file names no subsystems; reactions are grouped by the subsystem or pathway that their identifiers have in BiGG, VMH, KEGG or MetaCyc, so a group may be only a fragment of its pathway.
The model names genes by KEGG entries, such as gvg:HMPREF0421_20896. These are probably homologs, not this organism's own genes.

1. Acetolactate Synthase, EC 2.2.1.6
   Pyruvate + H+ + 2-Oxobutyrate <-> CO2 + 2-Aceto-2-hydroxybutanoate  (cytosol)
   Genes: gvg:HMPREF0421_20896

2. (S)-2-acetolactate pyruvate-lyase (carboxylating), EC 2.2.1.6, 4.1.3.18
   2 Pyruvate + H+ -> CO2 + (2S)-2-hydroxy-2-methyl-3-oxobutanoate  (cytosol)
   Genes: gvg:HMPREF0421_20896

3. Valine--Pyruvate Aminotransferase, EC 2.6.1.66
   L-Valine + Pyruvate <-> 3-Methyl-2-oxobutanoate + L-Alanine  (cytosol)
   Genes: gvg:HMPREF0421_20798

4. (R)-2,3-Dihydroxy-3-methylbutanoate hydro-lyase, EC 4.2.1.9
   (2R)-2,3-dihydroxy-3-methylbutanoate -> H2O + 3-Methyl-2-oxobutanoate  (cytosol)